AGORA2 Salmonella enterica subsp enterica serovar Enteritidis str 13 1: Pyruvate metabolism
Organism: Salmonella enterica subsp enterica serovar Enteritidis str 13 1
34 reactions and 65 genes.

1. S-(2-Hydroxyacyl)glutathione hydrolase
   Water + S-(2-Hydroxyacyl)glutathione <-> 2-Hydroxy carboxylate + Reduced glutathione  (cytosol)
   Genes: WP_000286124.1

2. Lactoylglutathione Lyase, EC 4.4.1.5
   Reduced glutathione + methylglyoxal -> (R)-S-lactoylglutathionate(1-)  (cytosol)
   Genes: SEE13_RS44650 or WP_001237787.1

3. Hydroxyacylglutathione Hydrolase, EC 3.1.2.6
   Water + (R)-S-lactoylglutathionate(1-) -> Reduced glutathione + proton + D-lactate  (cytosol)
   Genes: (WP_001052774.1 or SEE13_RS26445) or WP_000286124.1

4. D-Lactate dehydrogenase irreversible, EC 1.1.2.4, 1.1.2.5
   2 Ferricytochrome c + D-lactate -> 2 Ferrocytochrome C + 2 proton + Pyruvate  (cytosol)
   Genes: SEE13_RS41435

5. 2-aceto-2-hydroxybutanoate synthase, EC 2.2.1.6
   2-Oxobutanoate + proton + Pyruvate -> (S)-2-Aceto-2-hydroxybutanoate + Carbon dioxide  (cytosol)
   Genes: WP_000168439.1

6. acetylenedicarboxylate carboxy-lyase (pyruvate-forming)
   Acetylenedicarboxylate + Water + proton <-> Carbon dioxide + Pyruvate  (cytosol)
   Genes: WP_001173257.1

7. D-Lactate Dehydrogenase, EC 1.1.1.28
   D-lactate + Nicotinamide adenine dinucleotide <-> proton + Nicotinamide adenine dinucleotide - reduced + Pyruvate  (cytosol)
   Genes: SEE13_RS41435 or SEE13_RS41435

8. pyruvate formate lyase, EC 2.3.1.54
   Coenzyme A + Pyruvate -> Acetyl-CoA + Formate  (cytosol)
   Genes: (SEE13_RS30355 or SEE13_RS34095 or SEE13_RS27945 or SEE13_RS35180) or (SEE13_RS34100 or SEE13_RS27950 or SEE13_RS35170)

9. acetaldehyde dehydrogenase (acetylating), EC 1.2.1.10
   Acetaldehyde + Coenzyme A + Nicotinamide adenine dinucleotide <-> Acetyl-CoA + proton + Nicotinamide adenine dinucleotide - reduced  (cytosol)
   Genes: SEE13_RS35790 or SEE13_RS31060

10. Acetyl-CoA:carbon-dioxide ligase (ADP-forming), EC 6.4.1.2
   Acetyl-CoA + Carboxybiotin-carboxyl-carrier protein -> Holocarboxylase (biotin covalent bound to Lys residue of apoC) + Malonyl-CoA  (cytosol)
   Genes: SEE13_RS36185 and SEE13_RS43715

11. Pyruvate-flavodoxin oxidoreductase (EC 1.2.7.-), EC 1.2.7.1
   Acetyl-CoA + Carbon dioxide + Reduced ferredoxin <-> Coenzyme A + Oxidized ferredoxin + proton + Pyruvate  (cytosol)
   Genes: SEE13_RS41420

12. pyruvate oxidase, EC 1.2.2.2
   Water + Pyruvate + Ubiquinone-8 -> Acetate + Carbon dioxide + Ubiquinol-8  (cytosol)
   Genes: SEE13_RS34365

13. acetate kinase, EC 2.7.2.1
   Acetate + ATP <-> Acetyl phosphate + ADP  (cytosol)
   Genes: (WP_000095689.1 or SEE13_RS30350 or SEE13_RS29555) or (SEE13_RS30350 or WP_000120647.1)

14. acylphosphatase (2), EC 3.6.1.7
   Acetyl phosphate + Water -> Acetate + proton + hydrogenphosphate  (cytosol)
   Genes: SEE13_RS39400

15. Pyrophosphate:acetate phosphotransferase
   Acetate + Diphosphate -> Acetyl phosphate + hydrogenphosphate  (cytosol)
   Genes: WP_000855344.1 or SEE13_RS25220 or SEE13_RS37490 or WP_000428751.1

16. phosphotransacetylase, EC 2.3.1.8
   Acetyl-CoA + hydrogenphosphate <-> Acetyl phosphate + Coenzyme A  (cytosol)
   Genes: SEE13_RS29550 or WP_000086692.1 or WP_000582935.1

17. pyruvate decarboxylase, EC 4.1.1.1
   proton + Pyruvate -> Acetaldehyde + Carbon dioxide  (cytosol)
   Genes: SEE13_RS37775 or SEE13_RS37775

18. pyruvate oxidase, EC 1.2.3.3
   proton + O2 + hydrogenphosphate + Pyruvate -> Acetyl phosphate + Carbon dioxide + Hydrogen peroxide  (cytosol)
   Genes: WP_000815309.1

19. D-lactate dehydrogenase, EC 1.1.2.4
   D-lactate + Ubiquinone-8 -> Pyruvate + Ubiquinol-8  (cytosol)
   Genes: SEE13_RS41435

20. L-Citramalyl-CoA hydro-lyase
   (3S)-citramalyl-CoA(5-) <-> Water + itaconyl-CoA(5-)  (cytosol)
   Genes: SEE13_RS33660

21. aldehyde dehydrogenase (aminoacetaldehyde, nad[c]), EC 1.2.1.3
   Aminoacetaldehyde + Water + Nicotinamide adenine dinucleotide <-> Glycine + 2 proton + Nicotinamide adenine dinucleotide - reduced  (cytosol)
   Genes: WP_000183988.1 or WP_001286397.1 or WP_000153505.1 or SEE13_RS27040 or WP_001097684.1

22. (R)-Acetoin racemase
   (R)-Acetoin <-> (S)-Acetoin  (cytosol)
   Genes: SEE13_RS31815 or WP_000816284.1 or SEE13_RS27765

23. 2-Oxogluterate synthase, EC 1.2.4.2, 1.8.1.4, 2.3.1.61
   Carbon dioxide + Nicotinamide adenine dinucleotide - reduced + Succinyl-CoA -> 2-Oxoglutarate + Coenzyme A + Nicotinamide adenine dinucleotide  (cytosol)
   Genes: SEE13_RS39030 or SEE13_RS39035 or WP_000972965.1

24. alcohol dehydrogenase (glycerol), EC 1.1.1.1
   D-Glyceraldehyde + proton + Nicotinamide adenine dinucleotide - reduced <-> Glycerol + Nicotinamide adenine dinucleotide  (cytosol)
   Genes: SEE13_RS35790 or WP_000645184.1 or SEE13_RS41840 or SEE13_RS37580 or WP_000152558.1 or WP_000864924.1

25. 2-Hydroxyethylenedicarboxylate hydro-lyase
   enol-Oxaloacetate <-> Acetylenedicarboxylate + Water  (cytosol)
   Genes: WP_001173257.1

26. Lactaldehyde Dehydrogenase, EC 1.2.1.22
   Water + (S)-lactaldehyde + Nicotinamide adenine dinucleotide -> 2 proton + L-lactate + Nicotinamide adenine dinucleotide - reduced  (cytosol)
   Genes: SEE13_RS32790 or SEE13_RS27585

27. S lactate acetaldehyde lyase formate forming
   L-lactate -> Acetaldehyde + Formate  (cytosol)
   Genes: SEE13_RS29475

28. L-Lactate dehydrogenase, irreversible
   2 Ferricytochrome c + L-lactate -> 2 Ferrocytochrome C + 2 proton + Pyruvate  (cytosol)
   Genes: SEE13_RS32860

29. L-Lactate dehydrogenase (ubiquinone), EC 1.1.2.3
   L-lactate + Ubiquinone-8 -> Pyruvate + Ubiquinol-8  (cytosol)
   Genes: SEE13_RS32860

30. L-Lactate dehydrogenase (menaquinone), EC 1.1.2.3
   L-lactate + Menaquinone 8 -> Menaquinol 8 + Pyruvate  (cytosol)
   Genes: SEE13_RS32860

31. Lactaldehyde reductase (glycolaldehyde)
   glycolaldehyde + proton + Nicotinamide adenine dinucleotide - reduced <-> 1,2-Ethanediol + Nicotinamide adenine dinucleotide  (cytosol)
   Genes: WP_000013564.1 or WP_000009264.1 or SEE13_RS31395

32. Malic Enzyme (NADP), EC 1.1.1.40
   L-malate + Nicotinamide adenine dinucleotide phosphate -> Carbon dioxide + Nicotinamide adenine dinucleotide phosphate - reduced + Pyruvate  (cytosol)
   Genes: WP_000344299.1 or SEE13_RS31020

33. Methylglyoxal Synthase, EC 4.2.3.3
   Dihydroxyacetone phosphate -> methylglyoxal + hydrogenphosphate  (cytosol)
   Genes: WP_000424187.1 or SEE13_RS39365

34. phosphoenolpyruvate carboxylase, EC 4.1.1.31
   Carbon dioxide + Water + Phosphoenolpyruvate -> proton + Oxaloacetate + hydrogenphosphate  (cytosol)
   Genes: SEE13_RS27970 or WP_001005548.1

Genes: WP_000286124.1, SEE13_RS33660, WP_000183988.1, WP_001286397.1, WP_000153505.1, SEE13_RS27040, WP_001097684.1, SEE13_RS35790, SEE13_RS31060, SEE13_RS36185, SEE13_RS43715, WP_000168439.1, WP_000095689.1, SEE13_RS30350, SEE13_RS29555, WP_000120647.1, WP_001173257.1, SEE13_RS31815, WP_000816284.1, SEE13_RS27765, SEE13_RS39400, SEE13_RS39030, SEE13_RS39035, WP_000972965.1, WP_000645184.1, SEE13_RS41840, SEE13_RS37580, WP_000152558.1, WP_000864924.1, SEE13_RS41435, WP_001052774.1, SEE13_RS26445, SEE13_RS29475, SEE13_RS32790, SEE13_RS27585, WP_000013564.1, WP_000009264.1, SEE13_RS31395, SEE13_RS44650, WP_001237787.1, SEE13_RS32860, WP_000344299.1, SEE13_RS31020, WP_000424187.1, SEE13_RS39365, SEE13_RS30355, SEE13_RS34095, SEE13_RS27945, SEE13_RS35180, SEE13_RS34100, SEE13_RS27950, SEE13_RS35170, SEE13_RS41420, SEE13_RS34365, SEE13_RS27970, WP_001005548.1, WP_000855344.1, SEE13_RS25220, SEE13_RS37490, WP_000428751.1, SEE13_RS29550, WP_000086692.1, WP_000582935.1, SEE13_RS37775, WP_000815309.1